A KEGG organism pathway
Organism: Salmonella enterica subsp. enterica serovar Bovismorbificans (Prokaryotes > Bacteria > Enterobacteria > Salmonella)
Genes are placed on KEGG's reference pathway by orthology. The organism may not use every step.

## Reactions
* 2,5-Dichloro-carboxymethylenebut-2-en-4-olide => 2,5-Dichloro-4-oxohex-2-enedioate. 2,5-Dichloro-carboxymethylenebut-2-en-4-olide + H2O <=> 2,5-Dichloro-4-oxohex-2-enedioate (R06835, EC 3.1.1.45). Catalysed by carboxymethylenebutenolidase: dlhH (BN855_40390).
* Chloroacetic acid => Glycolate. Chloroacetic acid + H2O <=> Glycolate + Hydrochloric acid (R05287, EC 3.8.1.3). Catalysed by haloacetate dehalogenase: deh (BN855_3240).
* cis-2-Chloro-4-carboxymethylenebut-2-en-1,4-olide => 2-Chloromaleylacetate. cis-2-Chloro-4-carboxymethylenebut-2-en-1,4-olide + H2O <=> 2-Chloromaleylacetate (R05511, EC 3.1.1.45). Catalysed by carboxymethylenebutenolidase: dlhH.
* trans-4-Carboxymethylenebut-2-en-4-olide => 2-Maleylacetate. trans-4-Carboxymethylenebut-2-en-4-olide + H2O <=> 2-Maleylacetate (R06838, EC 3.1.1.45). Catalysed by carboxymethylenebutenolidase: dlhH.
* cis-4-Carboxymethylenebut-2-en-4-olide => 2-Maleylacetate. cis-4-Carboxymethylenebut-2-en-4-olide + H2O <=> 2-Maleylacetate (R03893, EC 3.1.1.45). Catalysed by carboxymethylenebutenolidase: dlhH.
* Protoanemonin => cis-Acetylacrylate. Protoanemonin + H2O <=> cis-Acetylacrylate (R05510, EC 3.1.1.45). Catalysed by carboxymethylenebutenolidase: dlhH.
* 2,3,5-Trichlorodienelactone => 2,3,5-Trichloromaleylacetate. 2,3,5-Trichlorodienelactone + H2O <=> 2,3,5-Trichloromaleylacetate (R09136, EC 3.1.1.45). Catalysed by carboxymethylenebutenolidase: dlhH.

The pathway described above: Chlorocyclohexane and chlorobenzene degradation - Salmonella enterica subsp. enterica serovar Bovismorbificans
KEGG pathway senb00361
Class: Metabolism > Xenobiotics biodegradation and metabolism
